One subsystem of GCA_002925905.1 (dienerlab/2026_strain_course), a genome-scale metabolic model of an organism or community that the file does not name: 6 reactions and 2 genes.

1. D-glucose-6-phosphate aldose-ketose-isomerase, EC 5.3.1.9
   D-glucose-6-phosphate ⇌ D-fructose-6-phosphate  (cytosol)
   Genes: PRDB01000001_1_521

2. D-mannose-6-phosphate aldose-ketose-isomerase, EC 5.3.1.8
   D-mannose-6-phosphate ⇌ D-fructose-6-phosphate  (cytosol)
   Genes: PRDB01000006_1_92

3. beta-D-Glucose 6-phosphate ketol-isomerase, EC 5.3.1.9
   beta-D-Glucose 6-phosphate ⇌ D-fructose-6-phosphate  (cytosol)
   Genes: PRDB01000001_1_521

4. alpha-D-Glucose 6-phosphate ketol-isomerase, EC 5.3.1.9
   D-glucose-6-phosphate ⇌ beta-D-Glucose 6-phosphate  (cytosol)
   Genes: PRDB01000001_1_521

5. D-mannose-6-phosphate aldose-ketose-isomerase, EC 5.3.1.8
   D-mannose-6-phosphate ⇌ 6-O-phosphonato-beta-D-fructofuranose  (cytosol)
   Genes: PRDB01000006_1_92

6. alpha-D-Glucose 6-phosphate ketol-isomerase, EC 5.3.1.9
   6-O-phosphonato-alpha-D-glucopyranose ⇌ 6-O-phosphonato-beta-D-fructofuranose  (cytosol)
   Genes: PRDB01000001_1_521

Genes: PRDB01000001_1_521, PRDB01000006_1_92

Subsystem: GDP-mannose biosynthesis